# Biosynthesis of secondary metabolites - Acinetobacter baumannii AC29 (part 3 of 3)
KEGG pathway abw01110
Organism: Acinetobacter baumannii AC29 (Prokaryotes > Bacteria > other Gammaproteobacteria > Acinetobacter)
Derived from the reference map by orthology, which does not show that the pathway is active here.

## Further reactions
  Phosphatidylethanolamine <=> 1,2-Diacyl-sn-glycerol. Phosphatidylethanolamine + H2O <=> 1,2-Diacyl-sn-glycerol + Ethanolamine phosphate (R02052, EC 3.1.4.3). Catalysed by phospholipase C: BL01_01500, BL01_03430.
  ADP <=> ATP. ATP + NDP <=> ADP + Nucleoside triphosphate (R00331, EC 2.7.4.6). Catalysed by nucleoside-diphosphate kinase: BL01_17035.
  L-Glutamate 5-semialdehyde <=> L-Glutamyl 5-phosphate. L-Glutamate 5-semialdehyde + Orthophosphate + NADP+ <=> L-Glutamyl 5-phosphate + NADPH + H+ (R03313, EC 1.2.1.41). Catalysed by glutamate-5-semialdehyde dehydrogenase: BL01_17075.
  N-Acetyl-L-glutamate 5-semialdehyde <=> N-Acetyl-L-glutamate 5-phosphate. N-Acetyl-L-glutamate 5-semialdehyde + Orthophosphate + NADP+ <=> N-Acetyl-L-glutamate 5-phosphate + NADPH + H+ (R03443, EC 1.2.1.38). Catalysed by N-acetyl-gamma-glutamyl-phosphate reductase: BL01_00485.
  N-Methylputrescine <=> 1-Methylpyrrolinium. N-Methylputrescine + Oxygen + H+ <=> 1-Methylpyrrolinium + Hydrogen peroxide + Ammonia (R04027, EC 1.4.3.21). Catalysed by primary-amine oxidase: tynA.
  sn-Glycerol 3-phosphate <=> Glycerone phosphate. sn-Glycerol 3-phosphate + NAD+ <=> Glycerone phosphate + NADH + H+ (R00842, EC 1.1.1.94). Catalysed by glycerol-3-phosphate dehydrogenase (NAD(P)+): BL01_09260.
  sn-Glycerol 3-phosphate <=> Glycerone phosphate. sn-Glycerol 3-phosphate + NADP+ <=> Glycerone phosphate + NADPH + H+ (R00844, EC 1.1.1.94). Catalysed by glycerol-3-phosphate dehydrogenase (NAD(P)+): BL01_09260.
  sn-Glycerol 3-phosphate <=> Glycerone phosphate. sn-Glycerol 3-phosphate + FAD <=> Glycerone phosphate + FADH2 (R00848, EC 1.1.5.3). Catalysed by glycerol-3-phosphate dehydrogenase: BL01_05640.
  sn-Glycerol 3-phosphate <=> 1-Acyl-sn-glycerol 3-phosphate. sn-Glycerol 3-phosphate + Acyl-CoA <=> 1-Acyl-sn-glycerol 3-phosphate + CoA (R00851, EC 2.3.1.15). Catalysed by glycerol-3-phosphate O-acyltransferase: BL01_03825.
  D-Ribulose 5-phosphate <=> D-Xylulose 5-phosphate (R01529, EC 5.1.3.1). Catalysed by ribulose-phosphate 3-epimerase: BL01_11030.
  2-Polyprenyl-6-methoxyphenol <=> 2-Polyprenyl-6-methoxy-1,4-benzoquinone. 2-Polyprenyl-6-methoxyphenol + Oxygen <=> 2-Polyprenyl-6-methoxy-1,4-benzoquinone + H2O (R08773, EC 1.14.13.-). Catalysed by 2-octaprenyl-6-methoxyphenol hydroxylase: BL01_14490.
  2-Polyprenyl-6-methoxy-1,4-benzoquinone <=> 2-Polyprenyl-3-methyl-6-methoxy-1,4-benzoquinone. 2-Polyprenyl-6-methoxy-1,4-benzoquinone + S-Adenosyl-L-methionine <=> 2-Polyprenyl-3-methyl-6-methoxy-1,4-benzoquinone + S-Adenosyl-L-homocysteine (R08774). Catalysed by demethylmenaquinone methyltransferase / 2-methoxy-6-polyprenyl-1,4-benzoquinol methylase: BL01_03055.
  2-Polyprenyl-3-methyl-6-methoxy-1,4-benzoquinone <=> 2-Polyprenyl-3-methyl-5-hydroxy-6-methoxy-1,4-benzoquinone. 2-Polyprenyl-3-methyl-6-methoxy-1,4-benzoquinone + Reduced acceptor + Oxygen <=> 2-Polyprenyl-3-methyl-5-hydroxy-6-methoxy-1,4-benzoquinone + Acceptor + H2O (R08775, EC 1.14.13.-). Catalysed by 3-demethoxyubiquinol 3-hydroxylase: BL01_17260.
  D-Fructose 1,6-bisphosphate <=> Glycerone phosphate + D-Glyceraldehyde 3-phosphate (R01068, EC 4.1.2.13). Catalysed by fructose-bisphosphate aldolase, class II: BL01_12390.
  D-Glyceraldehyde 3-phosphate <=> Glycerone phosphate (R01015, EC 5.3.1.1). Catalysed by triosephosphate isomerase (TIM): BL01_03160.
  D-Glyceraldehyde 3-phosphate <=> 3-Phospho-D-glyceroyl phosphate. D-Glyceraldehyde 3-phosphate + Orthophosphate + NAD+ <=> 3-Phospho-D-glyceroyl phosphate + NADH + H+ (R01061, EC 1.2.1.12). Catalysed by glyceraldehyde 3-phosphate dehydrogenase (phosphorylating): BL01_06305, BL01_15575.
  D-Glyceraldehyde 3-phosphate + D-Fructose 6-phosphate <=> D-Erythrose 4-phosphate + D-Xylulose 5-phosphate. D-Fructose 6-phosphate + D-Glyceraldehyde 3-phosphate <=> D-Erythrose 4-phosphate + D-Xylulose 5-phosphate (R01067, EC 2.2.1.1). Catalysed by transketolase: BL01_11560, BL01_11565, BL01_18230.
  D-Glyceraldehyde 3-phosphate + Sedoheptulose 7-phosphate <=> D-Xylulose 5-phosphate + D-Ribose 5-phosphate. Sedoheptulose 7-phosphate + D-Glyceraldehyde 3-phosphate <=> D-Ribose 5-phosphate + D-Xylulose 5-phosphate (R01641, EC 2.2.1.1). Catalysed by transketolase: BL01_11560, BL01_11565, BL01_18230.
  D-Ribose 5-phosphate <=> 5-Phospho-alpha-D-ribose 1-diphosphate. ATP + D-Ribose 5-phosphate <=> AMP + 5-Phospho-alpha-D-ribose 1-diphosphate (R01049, EC 2.7.6.1). Catalysed by ribose-phosphate pyrophosphokinase: BL01_07845, BL01_16000.
  D-Ribose 5-phosphate <=> D-Ribulose 5-phosphate (R01056, EC 5.3.1.6). Catalysed by ribose 5-phosphate isomerase A: BL01_00470.
  D-Glyceraldehyde 3-phosphate + Sedoheptulose 7-phosphate <=> D-Erythrose 4-phosphate + D-Fructose 6-phosphate. Sedoheptulose 7-phosphate + D-Glyceraldehyde 3-phosphate <=> D-Erythrose 4-phosphate + D-Fructose 6-phosphate (R08575, EC 2.2.1.2). Catalysed by transaldolase: BL01_14375.
  D-Fructose 6-phosphate <=> D-Fructose 1,6-bisphosphate. D-Fructose 1,6-bisphosphate + H2O <=> D-Fructose 6-phosphate + Orthophosphate (R00762, EC 3.1.3.11). Catalysed by fructose-1,6-bisphosphatase I: BL01_06005.
  2-Oxoadipate <=> Glutaryl-CoA. 2-Oxoadipate + CoA + NAD+ <=> Glutaryl-CoA + CO2 + NADH + H+ (R01933, EC 1.2.1.-). Catalysed by dihydrolipoyl dehydrogenase: BL01_05080, BL01_08200, BL01_10975; 2-oxoglutarate dehydrogenase E2 component (dihydrolipoamide succinyltransferase): BL01_05085.
  Glutaryl-CoA <=> Crotonoyl-CoA. Glutaryl-CoA + Electron-transferring flavoprotein <=> Crotonoyl-CoA + Reduced electron-transferring flavoprotein + CO2 (R02488, EC 1.3.8.6). Catalysed by glutaryl-CoA dehydrogenase: BL01_11115.
  Indole <=> L-Tryptophan. L-Serine + Indole <=> L-Tryptophan + H2O (R00674, EC 4.2.1.20). Catalysed by tryptophan synthase alpha chain: BL01_10655; tryptophan synthase beta chain: BL01_08250, BL01_10680.
  Shikimate <=> 3-Dehydroshikimate. Shikimate + PQQ <=> 3-Dehydroshikimate + PQQH2 (R02415, EC 1.1.5.8). Catalysed by quinate dehydrogenase (quinone): BL01_00645, BL01_18290.
  Urea <=> Urea-1-carboxylate. ATP + Urea + HCO3- <=> ADP + Orthophosphate + Urea-1-carboxylate (R00774, EC 6.3.4.6). Catalysed by urea/guanidine carboxylase: BL01_13335.
  Urea-1-carboxylate <=> CO2. Urea-1-carboxylate + H2O <=> 2 CO2 + 2 Ammonia (R00005, EC 3.5.1.54). Catalysed by allophanate hydrolase: BL01_13305.
  Propanoyl-CoA <=> (S)-Methylmalonyl-CoA. ATP + Propanoyl-CoA + HCO3- <=> ADP + Orthophosphate + (S)-Methylmalonyl-CoA (R01859, EC 6.4.1.3). Catalysed by acetyl-CoA/propionyl-CoA/long-chain acyl-CoA carboxylase, biotin carboxylase, biotin carboxyl carrier protein: BL01_13390.
  Prephenate <=> 3-(4-Hydroxyphenyl)pyruvate. Prephenate + NAD+ <=> 3-(4-Hydroxyphenyl)pyruvate + CO2 + NADH + H+ (R01728, EC 1.3.1.12). Catalysed by cyclohexadieny/prephenate dehydrogenase / 3-phosphoshikimate 1-carboxyvinyltransferase: BL01_09180.
  Isocitrate <=> Oxalosuccinate. Isocitrate + NADP+ <=> Oxalosuccinate + NADPH + H+ (R01899, EC 1.1.1.42). Catalysed by isocitrate dehydrogenase: BL01_06415, BL01_06425.
  Oxalosuccinate <=> 2-Oxoglutarate. Oxalosuccinate <=> 2-Oxoglutarate + CO2 (R00268, EC 1.1.1.42). Catalysed by isocitrate dehydrogenase: BL01_06415, BL01_06425.
  (S)-Malate <=> Oxaloacetate. (S)-Malate + Quinone <=> Oxaloacetate + Hydroquinone (R00361, EC 1.1.5.4). Catalysed by malate dehydrogenase (quinone): BL01_11335.
  (S)-Malate <=> Fumarate. (S)-Malate <=> Fumarate + H2O (R01082, EC 4.2.1.2). Catalysed by fumarate hydratase, class I: BL01_12775; fumarate hydratase, class II: BL01_04420.
  D-Glucose 1-phosphate <=> alpha-D-Glucose 6-phosphate (R00959, EC 5.4.2.2). Catalysed by phosphomannomutase / phosphoglucomutase: BL01_11755.
  alpha-D-Glucose 6-phosphate <=> beta-D-Glucose 6-phosphate (R02739, EC 5.3.1.9). Catalysed by glucose-6-phosphate isomerase: BL01_01380.
  D-Glucono-1,5-lactone 6-phosphate <=> 6-Phospho-D-gluconate. D-Glucono-1,5-lactone 6-phosphate + H2O <=> 6-Phospho-D-gluconate (R02035, EC 3.1.1.31). Catalysed by 6-phosphogluconolactonase: BL01_03445.
  alpha-D-Glucose 6-phosphate <=> beta-D-Fructose 6-phosphate (R02740, EC 5.3.1.9). Catalysed by glucose-6-phosphate isomerase: BL01_01380.
  alpha-D-Glucose 6-phosphate <=> D-Fructose 6-phosphate (R13199, EC 5.3.1.9). Catalysed by glucose-6-phosphate isomerase: BL01_01380.
  D-Glucose 1-phosphate <=> D-Glucose 6-phosphate (R08639, EC 5.4.2.2). Catalysed by phosphomannomutase / phosphoglucomutase: BL01_11755.
  D-Gluconic acid <=> 6-Phospho-D-gluconate. ATP + D-Gluconic acid <=> ADP + 6-Phospho-D-gluconate (R01737, EC 2.7.1.12). Catalysed by gluconokinase: BL01_17085.
  D-Glucose <=> D-Glucono-1,5-lactone. D-Glucose + Ubiquinone <=> D-Glucono-1,5-lactone + Ubiquinol (R06620, EC 1.1.5.2). Catalysed by quinoprotein glucose dehydrogenase: BL01_04220, BL01_10555, BL01_16245.
  D-Glucose 6-phosphate <=> D-Fructose 6-phosphate (R00771, EC 5.3.1.9). Catalysed by glucose-6-phosphate isomerase: BL01_01380.
  1D-myo-Inositol 3-phosphate <=> myo-Inositol. 1D-myo-Inositol 3-phosphate + H2O <=> myo-Inositol + Orthophosphate (R01187, EC 3.1.3.25). Catalysed by myo-inositol-1(or 4)-monophosphatase: BL01_03900.
  L-Homoserine <=> O-Succinyl-L-homoserine. Succinyl-CoA + L-Homoserine <=> CoA + O-Succinyl-L-homoserine (R01777, EC 2.3.1.46). Catalysed by homoserine O-acetyltransferase/O-succinyltransferase: BL01_12820.
  Succinate <=> Succinyl-CoA. ATP + Succinate + CoA <=> ADP + Orthophosphate + Succinyl-CoA (R00405, EC 6.2.1.5). Catalysed by succinyl-CoA synthetase alpha subunit: BL01_05070; succinyl-CoA synthetase beta subunit: sucC (BL01_05075).
  Succinate <=> Fumarate. Quinone + Succinate <=> Hydroquinone + Fumarate (R02164, EC 1.3.5.1). Catalysed by succinate dehydrogenase flavoprotein subunit: BL01_05100; succinate dehydrogenase iron-sulfur subunit: sdhB (BL01_05095); succinate dehydrogenase cytochrome b subunit: BL01_05110; succinate dehydrogenase membrane anchor subunit: BL01_05105.
  Succinate <=> Succinyl-CoA. Succinyl-CoA + Acetate <=> Acetyl-CoA + Succinate (R10343, EC 2.8.3.18). Catalysed by succinyl-CoA:acetate CoA-transferase: BL01_09965.
  L-Threonine <=> 2-Oxobutanoate. L-Threonine <=> 2-Oxobutanoate + Ammonia (R00996, EC 4.3.1.19). Catalysed by threonine dehydratase: BL01_00465, BL01_13950.
  beta-Citronellol <=> (R)-(+)-Citronellal. beta-Citronellol + NAD+ <=> (R)-(+)-Citronellal + NADH + H+ (R10125, EC 1.1.1.-). Catalysed by citronellol/citronellal dehydrogenase: BL01_15715.
  Penicillin <=> 6-Aminopenicillanate. Penicillin + H2O <=> Carboxylate + 6-Aminopenicillanate (R02170, EC 3.5.1.11). Catalysed by penicillin G amidase: BL01_00785.
  Fe-coproporphyrin III <=> Coproporphyrin III. Fe-coproporphyrin III + 2 H+ <=> Coproporphyrin III + Fe2+ (R11329, EC 4.99.1.9). Catalysed by protoporphyrin/coproporphyrin ferrochelatase: BL01_02915.
  Aminofructose 6-phosphate <=> Iminoerythrose 4-phosphate. Aminofructose 6-phosphate + D-Ribose 5-phosphate <=> Iminoerythrose 4-phosphate + Sedoheptulose 7-phosphate (R06590, EC 2.2.1.1). Catalysed by transketolase: BL01_11560, BL01_11565, BL01_18230.
  Cadaverine <=> 5-Aminopentanal. Cadaverine + H2O + Oxygen <=> 5-Aminopentanal + Ammonia + Hydrogen peroxide (R06740, EC 1.4.3.21). Catalysed by primary-amine oxidase: tynA.
  AMP <=> ADP. ATP + AMP <=> 2 ADP (R00127, EC 2.7.4.3). Catalysed by adenylate kinase: BL01_14200.
  IMP <=> 1-(5'-Phosphoribosyl)-5-formamido-4-imidazolecarboxamide. IMP + H2O <=> 1-(5'-Phosphoribosyl)-5-formamido-4-imidazolecarboxamide (R01127, EC 3.5.4.10). Catalysed by phosphoribosylaminoimidazolecarboxamide formyltransferase / IMP cyclohydrolase: purH (BL01_12640).
  IMP <=> Xanthosine 5'-phosphate. IMP + NAD+ + H2O <=> Xanthosine 5'-phosphate + NADH + H+ (R01130, EC 1.1.1.205). Catalysed by IMP dehydrogenase: BL01_07310.
  Xanthosine 5'-phosphate <=> Xanthine. Xanthosine 5'-phosphate + Diphosphate <=> Xanthine + 5-Phospho-alpha-D-ribose 1-diphosphate (R02142, EC 2.4.2.22, 2.4.2.8). Catalysed by hypoxanthine phosphoribosyltransferase: BL01_14970; xanthine phosphoribosyltransferase: BL01_17500.
  Xanthosine 5'-phosphate <=> Xanthosine. Xanthosine 5'-phosphate + H2O <=> Xanthosine + Orthophosphate (R02719, EC 3.1.3.5). Catalysed by 5'-nucleotidase: BL01_19235; 5'/3'-nucleotidase: BL01_05000.
  Xanthosine <=> Xanthine. Xanthosine + Orthophosphate <=> Xanthine + alpha-D-Ribose 1-phosphate (R02297, EC 2.4.2.1). Catalysed by purine/pyrimidine-nucleoside phosphorylase: BL01_03195.
  L-Asparagine <=> L-Aspartate. L-Asparagine + H2O <=> L-Aspartate + Ammonia (R00485, EC 3.5.1.1, 3.5.1.38). Catalysed by L-asparaginase: BL01_13060; glutamin-(asparagin-)ase: BL01_02660.
  Sulfate <=> Adenylyl sulfate. ATP + Sulfate <=> Diphosphate + Adenylyl sulfate (R00529, EC 2.7.7.4). Catalysed by sulfate adenylyltransferase subunit 1: cysN (BL01_14315); sulfate adenylyltransferase subunit 2: BL01_14320.
  Ethanol <=> Acetaldehyde. Ethanol + NADP+ <=> Acetaldehyde + NADPH + H+ (R00746, EC 1.1.1.2). Catalysed by alcohol/geraniol dehydrogenase (NADP+): BL01_06735; alcohol dehydrogenase (NADP+): BL01_16035.
  Ethanol <=> Acetaldehyde. Ethanol + NAD+ <=> Acetaldehyde + NADH + H+ (R00754, EC 1.1.1.1). Catalysed by alcohol dehydrogenase: BL01_03440, BL01_05170; S-(hydroxymethyl)glutathione dehydrogenase / alcohol dehydrogenase: BL01_01735; alcohol dehydrogenase: BL01_16420.
  5-Phosphoribosylamine <=> 5-Phospho-alpha-D-ribose 1-diphosphate. 5-Phosphoribosylamine + Diphosphate + L-Glutamate <=> L-Glutamine + 5-Phospho-alpha-D-ribose 1-diphosphate + H2O (R01072, EC 2.4.2.14). Catalysed by amidophosphoribosyltransferase: BL01_09290.
  L-Leucine <=> 4-Methyl-2-oxopentanoate. L-Leucine + 2-Oxoglutarate <=> 4-Methyl-2-oxopentanoate + L-Glutamate (R01090, EC 2.6.1.42). Catalysed by branched-chain amino acid aminotransferase: BL01_10840.
  Butanoyl-CoA <=> Crotonoyl-CoA. Butanoyl-CoA + FAD <=> FADH2 + Crotonoyl-CoA (R01175, EC 1.3.8.1, 1.3.8.7). Catalysed by butyryl-CoA dehydrogenase: BL01_01190; acyl-CoA dehydrogenase: BL01_00680, BL01_08555, BL01_15730, BL01_16105.
  alpha-D-Glucose <=> beta-D-Glucose (R01602, EC 5.1.3.3). Catalysed by aldose 1-epimerase: BL01_11535.
  Apo-[acyl-carrier protein] <=> Acyl-carrier protein. CoA + Apo-[acyl-carrier protein] <=> Adenosine 3',5'-bisphosphate + Acyl-carrier protein (R01625, EC 2.7.8.7). Catalysed by enterobactin synthetase component D / holo-[acyl-carrier protein] synthase: BL01_04670.
  (S)-3-Hydroxybutanoyl-CoA <=> Acetoacetyl-CoA. (S)-3-Hydroxybutanoyl-CoA + NAD+ <=> Acetoacetyl-CoA + NADH + H+ (R01975, EC 1.1.1.35). Catalysed by 3-hydroxyacyl-CoA dehydrogenase / enoyl-CoA hydratase / 3-hydroxybutyryl-CoA epimerase: BL01_10580; 3-hydroxyacyl-CoA dehydrogenase / enoyl-CoA hydratase / 3-hydroxybutyryl-CoA epimerase / enoyl-CoA isomerase: fadB (BL01_03285).
  N-Acetylornithine <=> N-Acetyl-L-glutamate 5-semialdehyde. N-Acetylornithine + 2-Oxoglutarate <=> N-Acetyl-L-glutamate 5-semialdehyde + L-Glutamate (R02283, EC 2.6.1.11). Catalysed by acetylornithine/N-succinyldiaminopimelate aminotransferase: BL01_04125.
  Long-chain alcohol <=> Wax ester. Long-chain acyl-CoA + Long-chain alcohol <=> CoA + Wax ester (R13459, EC 2.3.1.75). Catalysed by wax synthase / diacylglycerol O-acyltransferase: BL01_05455.
  (R,R)-Butane-2,3-diol <=> (R)-Acetoin. (R,R)-Butane-2,3-diol + NAD+ <=> (R)-Acetoin + NADH + H+ (R02946, EC 1.1.1.4). Catalysed by (R,R)-butanediol dehydrogenase / meso-butanediol dehydrogenase / diacetyl reductase: BL01_08190; meso-butanediol dehydrogenase / (S,S)-butanediol dehydrogenase / diacetyl reductase: BL01_08195.
  (S)-3-Hydroxybutanoyl-CoA <=> Crotonoyl-CoA. (S)-3-Hydroxybutanoyl-CoA <=> Crotonoyl-CoA + H2O (R03026, EC 4.2.1.17). Catalysed by enoyl-CoA hydratase: BL01_01185, BL01_02115, BL01_18025; 3-hydroxyacyl-CoA dehydrogenase / enoyl-CoA hydratase / 3-hydroxybutyryl-CoA epimerase: BL01_10580; 3-hydroxyacyl-CoA dehydrogenase / enoyl-CoA hydratase / 3-hydroxybutyryl-CoA epimerase / enoyl-CoA isomerase: fadB.
  (S)-2-Methylbutanoyl-CoA <=> 2-Methylbut-2-enoyl-CoA. (S)-2-Methylbutanoyl-CoA + Acceptor <=> 2-Methylbut-2-enoyl-CoA + Reduced acceptor (R03172, EC 1.3.8.1, 1.3.8.7). Catalysed by butyryl-CoA dehydrogenase: BL01_01190; acyl-CoA dehydrogenase: BL01_00680, BL01_08555, BL01_15730, BL01_16105.
  (S,S)-Butane-2,3-diol <=> (S)-Acetoin. (S,S)-Butane-2,3-diol + NAD+ <=> (S)-Acetoin + NADH + H+ (R03707, EC 1.1.1.76). Catalysed by meso-butanediol dehydrogenase / (S,S)-butanediol dehydrogenase / diacetyl reductase: BL01_08195.
  5-Phosphoribosylamine <=> 5'-Phosphoribosylglycinamide. ATP + 5-Phosphoribosylamine + Glycine <=> ADP + Orthophosphate + 5'-Phosphoribosylglycinamide (R04144, EC 6.3.4.13). Catalysed by phosphoribosylamine---glycine ligase: BL01_12635.
  5'-Phosphoribosylglycinamide <=> 5'-Phosphoribosyl-N-formylglycinamide. 10-Formyltetrahydrofolate + 5'-Phosphoribosylglycinamide <=> Tetrahydrofolate + 5'-Phosphoribosyl-N-formylglycinamide (R04325, EC 2.1.2.2). Catalysed by phosphoribosylglycinamide formyltransferase 1: BL01_05955.
  5'-Phosphoribosyl-N-formylglycinamide <=> 2-(Formamido)-N1-(5'-phosphoribosyl)acetamidine. ATP + 5'-Phosphoribosyl-N-formylglycinamide + L-Glutamine + H2O <=> ADP + Orthophosphate + 2-(Formamido)-N1-(5'-phosphoribosyl)acetamidine + L-Glutamate (R04463, EC 6.3.5.3). Catalysed by phosphoribosylformylglycinamidine synthase: BL01_06065.
  2-(Formamido)-N1-(5'-phosphoribosyl)acetamidine <=> Aminoimidazole ribotide. ATP + 2-(Formamido)-N1-(5'-phosphoribosyl)acetamidine <=> ADP + Orthophosphate + Aminoimidazole ribotide (R04208, EC 6.3.3.1). Catalysed by phosphoribosylformylglycinamidine cyclo-ligase: BL01_05960.
  Aminoimidazole ribotide <=> 5-Carboxyamino-1-(5-phospho-D-ribosyl)imidazole. ATP + Aminoimidazole ribotide + HCO3- <=> ADP + Orthophosphate + 5-Carboxyamino-1-(5-phospho-D-ribosyl)imidazole (R07404, EC 6.3.4.18). Catalysed by 5-(carboxyamino)imidazole ribonucleotide synthase: BL01_14905.
  5-Carboxyamino-1-(5-phospho-D-ribosyl)imidazole <=> 1-(5-Phospho-D-ribosyl)-5-amino-4-imidazolecarboxylate (R07405, EC 5.4.99.18). Catalysed by 5-(carboxyamino)imidazole ribonucleotide mutase: BL01_14910.
  1-(5-Phospho-D-ribosyl)-5-amino-4-imidazolecarboxylate <=> 1-(5'-Phosphoribosyl)-5-amino-4-(N-succinocarboxamide)-imidazole. ATP + 1-(5-Phospho-D-ribosyl)-5-amino-4-imidazolecarboxylate + L-Aspartate <=> ADP + Orthophosphate + 1-(5'-Phosphoribosyl)-5-amino-4-(N-succinocarboxamide)-imidazole (R04591, EC 6.3.2.6). Catalysed by phosphoribosylaminoimidazole-succinocarboxamide synthase: BL01_06805.
  1-(5'-Phosphoribosyl)-5-amino-4-(N-succinocarboxamide)-imidazole <=> 1-(5'-Phosphoribosyl)-5-amino-4-imidazolecarboxamide. 1-(5'-Phosphoribosyl)-5-amino-4-(N-succinocarboxamide)-imidazole <=> Fumarate + 1-(5'-Phosphoribosyl)-5-amino-4-imidazolecarboxamide (R04559, EC 4.3.2.2). Catalysed by adenylosuccinate lyase: BL01_05040.
  1-(5'-Phosphoribosyl)-5-amino-4-imidazolecarboxamide <=> 1-(5'-Phosphoribosyl)-5-formamido-4-imidazolecarboxamide. 10-Formyltetrahydrofolate + 1-(5'-Phosphoribosyl)-5-amino-4-imidazolecarboxamide <=> Tetrahydrofolate + 1-(5'-Phosphoribosyl)-5-formamido-4-imidazolecarboxamide (R04560, EC 2.1.2.3). Catalysed by phosphoribosylaminoimidazolecarboxamide formyltransferase / IMP cyclohydrolase: purH.
  5'-Phosphoribosylglycinamide <=> 5'-Phosphoribosyl-N-formylglycinamide. Formate + ATP + 5'-Phosphoribosylglycinamide <=> ADP + Orthophosphate + 5'-Phosphoribosyl-N-formylglycinamide (R06974, EC 6.3.1.21). Catalysed by phosphoribosylglycinamide formyltransferase 2: BL01_02705.
  (2S,3S)-3-Hydroxy-2-methylbutanoyl-CoA <=> 2-Methylacetoacetyl-CoA. (2S,3S)-3-Hydroxy-2-methylbutanoyl-CoA + NAD+ <=> 2-Methylacetoacetyl-CoA + NADH + H+ (R04203, EC 1.1.1.35). Catalysed by 3-hydroxyacyl-CoA dehydrogenase / enoyl-CoA hydratase / 3-hydroxybutyryl-CoA epimerase: BL01_10580; 3-hydroxyacyl-CoA dehydrogenase / enoyl-CoA hydratase / 3-hydroxybutyryl-CoA epimerase / enoyl-CoA isomerase: fadB.
  (2S,3S)-3-Hydroxy-2-methylbutanoyl-CoA <=> 2-Methylbut-2-enoyl-CoA. (2S,3S)-3-Hydroxy-2-methylbutanoyl-CoA <=> 2-Methylbut-2-enoyl-CoA + H2O (R04204, EC 4.2.1.17). Catalysed by enoyl-CoA hydratase: BL01_01185, BL01_02115, BL01_18025; 3-hydroxyacyl-CoA dehydrogenase / enoyl-CoA hydratase / 3-hydroxybutyryl-CoA epimerase: BL01_10580; 3-hydroxyacyl-CoA dehydrogenase / enoyl-CoA hydratase / 3-hydroxybutyryl-CoA epimerase / enoyl-CoA isomerase: fadB.
  2-Octaprenyl-6-methoxy-1,4-benzoquinone <=> 2-Octaprenyl-3-methyl-6-methoxy-1,4-benzoquinone. 2-Octaprenyl-6-methoxy-1,4-benzoquinone + S-Adenosyl-L-methionine <=> 2-Octaprenyl-3-methyl-6-methoxy-1,4-benzoquinone + S-Adenosyl-L-homocysteine (R04990). Catalysed by demethylmenaquinone methyltransferase / 2-methoxy-6-polyprenyl-1,4-benzoquinol methylase: BL01_03055.
  2-Octaprenyl-3-methyl-5-hydroxy-6-methoxy-1,4-benzoquinone <=> Ubiquinone-8. 2-Octaprenyl-3-methyl-5-hydroxy-6-methoxy-1,4-benzoquinone + S-Adenosyl-L-methionine <=> Ubiquinone-8 + S-Adenosyl-L-homocysteine (R05614, EC 2.1.1.64). Catalysed by 2-polyprenyl-6-hydroxyphenyl methylase / 3-demethylubiquinone-9 3-methyltransferase: BL01_01540.
  meso-2,3-Butanediol <=> (S)-Acetoin. meso-2,3-Butanediol + NAD+ <=> (S)-Acetoin + NADH + H+ (R10504, EC 1.1.1.-). Catalysed by (R,R)-butanediol dehydrogenase / meso-butanediol dehydrogenase / diacetyl reductase: BL01_08190.
  meso-2,3-Butanediol <=> (R)-Acetoin. meso-2,3-Butanediol + NAD+ <=> (R)-Acetoin + NADH + H+ (R10505, EC 1.1.1.-). Catalysed by meso-butanediol dehydrogenase / (S,S)-butanediol dehydrogenase / diacetyl reductase: BL01_08195.
  Very-long-chain acyl-CoA <=> Very-long-chain alpha-carboxyacyl-CoA. ATP + Very-long-chain acyl-CoA + HCO3- <=> ADP + Orthophosphate + Very-long-chain alpha-carboxyacyl-CoA (R13256, EC 6.4.1.-). Catalysed by acetyl-CoA/propionyl-CoA/long-chain acyl-CoA carboxylase, biotin carboxylase, biotin carboxyl carrier protein: BL01_13390.
  UDP-glucose <=> D-Glucose 1-phosphate. UTP + D-Glucose 1-phosphate <=> Diphosphate + UDP-glucose (R00289, EC 2.7.7.9). Catalysed by UTP--glucose-1-phosphate uridylyltransferase: BL01_01390.
  UDP-glucose <=> alpha,alpha'-Trehalose 6-phosphate. UDP-glucose + alpha-D-Glucose 6-phosphate <=> UDP + alpha,alpha'-Trehalose 6-phosphate (R02737, EC 2.4.1.15). Catalysed by trehalose 6-phosphate synthase: BL01_07715.
  alpha,alpha'-Trehalose 6-phosphate <=> alpha,alpha-Trehalose. alpha,alpha'-Trehalose 6-phosphate + H2O <=> alpha,alpha-Trehalose + Orthophosphate (R02778, EC 3.1.3.12). Catalysed by trehalose 6-phosphate phosphatase: BL01_07720.
  Enzyme N6-(dihydrolipoyl)lysine + NAD+ <=> Enzyme N6-(lipoyl)lysine + NADH + H+ (R07618, EC 1.8.1.4). Catalysed by dihydrolipoyl dehydrogenase: BL01_05080, BL01_08200, BL01_10975.

## Modules complete in this genome
  Valine/isoleucine biosynthesis, pyruvate => valine / 2-oxobutanoate => isoleucine (M00019)
  Cysteine biosynthesis, serine => cysteine (M00021)
  Shikimate pathway, phosphoenolpyruvate + erythrose-4P => chorismate (M00022)
  Tryptophan biosynthesis, chorismate => tryptophan (M00023)
  Phenylalanine biosynthesis, chorismate => phenylpyruvate => phenylalanine (M00024)
  Histidine biosynthesis, PRPP => histidine (M00026)
  Tyrosine biosynthesis, chorismate => arogenate => tyrosine (M00040)
  Glyoxylate cycle (M00012)
  Threonine biosynthesis, aspartate => homoserine => threonine (M00018)
  Heme biosynthesis, plants and bacteria, glutamate => heme (M00121)
  Leucine biosynthesis, 2-oxoisovalerate => 2-oxoisocaproate (M00432)
  Siroheme biosynthesis, glutamyl-tRNA => siroheme (M00846)

## Related pathways
  Glycolysis / Gluconeogenesis; Citrate cycle (TCA cycle); Pentose phosphate pathway; Ascorbate and aldarate metabolism; Ubiquinone and other terpenoid-quinone biosynthesis; Arginine biosynthesis; Purine metabolism; Alanine, aspartate and glutamate metabolism; Glycine, serine and threonine metabolism; Monobactam biosynthesis; Cysteine and methionine metabolism; Valine, leucine and isoleucine degradation; Valine, leucine and isoleucine biosynthesis; Lysine biosynthesis; Carbapenem biosynthesis; Histidine metabolism; Tryptophan metabolism; Phenylalanine, tyrosine and tryptophan biosynthesis; Novobiocin biosynthesis; Phosphonate and phosphinate metabolism; Cyanoamino acid metabolism; Starch and sucrose metabolism; Streptomycin biosynthesis; Glycerophospholipid metabolism; alpha-Linolenic acid metabolism; Glyoxylate and dicarboxylate metabolism; Butanoate metabolism; Riboflavin metabolism; Pantothenate and CoA biosynthesis; Porphyrin metabolism; Terpenoid backbone biosynthesis; Biosynthesis of various other secondary metabolites; Biosynthesis of various plant secondary metabolites; Biosynthesis of siderophore group nonribosomal peptides
